D-phenylglycine degradation in an organism or community that the file does not name
Subsystem of SRR22360833_bin.26 (ParkinsonLab/Chicken_microbiome), a genome-scale metabolic model of an organism or community that the file does not name. It holds 6 reactions and 1 gene.
The model file names no subsystems; reactions are grouped by the subsystem or pathway that their identifiers have in BiGG, VMH, KEGG or MetaCyc, so a group may be only a fragment of its pathway.

reaction | equation | compartment | EC | gene rule | PMID
4-hydroxybenzaldehyde:NAD+ oxidoreductase | H2O + NAD + p-Hydroxybenzaldehyde ⇌ 2 H+ + NADH + 4-Hydroxybenzoate | cytosol | 1.2.1.28 | k141_3492_16224_17534 | -
Benzaldehyde:NAD+ oxidoreductase | H2O + NAD + Benzaldehyde ⇌ 2 H+ + NADH + Benzoate | cytosol | 1.2.1.28 | k141_3492_16224_17534 | -
p-Methylbenzaldehyde:NADP+ oxidoreductase | H2O + NADP + p-Tolualdehyde ⇌ 2 H+ + NADPH + Toluate | cytosol | 1.2.1.7 | k141_3492_16224_17534 | -
rxn03934 | H2O + NADP + o-Tolualdehyde ⇌ 2 H+ + NADPH + o-Toluate | cytosol | 1.2.1.7 | k141_3492_16224_17534 | -
rxn03935 | H2O + NADP + m-Tolualdehyde ⇌ 2 H+ + NADPH + m-toluate | cytosol | 1.2.1.7 | k141_3492_16224_17534 | -
3-hydroxybenzaldehyde:NAD+ oxidoreductase | H2O + NAD + 3-Hydroxybenzaldehyde ⇌ 2 H+ + NADH + 3-Hydroxybenzoate | cytosol | 1.2.1.28 | k141_3492_16224_17534 | -